Artificial reactions in an organism or community that the file does not name
Subsystem of workspaceFinalTests12thSep (franciscozorrilla/Chalmers-iGEM2018), a genome-scale metabolic model of an organism or community that the file does not name. It holds 4 reactions.

- (1aalpha,2beta,3alpha,11calpha)-1a,2,3,11c-tetrahydro-6,11-dimethylbenzo[6,7]phenanthro[3,4-b]oxirene-2,3-diol + (1R)-hydroxy-(2R)-glutathionyl-1,2-dihydronaphthalene + (1S)-hydroxy-(2S)-glutathionyl-1,2-dihydronaphthalene + 1,2-dihydroxy-3,4-epoxy-1,2,3,4-tetrahydronaphthalene + 1,2-naphthoquinone + 1,4-naphthoquinone + 1-naphthylamine + 1-nitro-5,6-dihydroxy-dihydronaphthalene + 1-nitro-5-glutathionyl-6-hydroxy-5,6-dihydronaphthalene + 1-nitro-5-hydroxy-6-glutathionyl-5,6-dihydronaphthalene + 1-nitro-7-glutathionyl-8-hydroxy-7,8-dihydronaphthalene + 1-nitro-7-hydroxy-8-glutathionyl-7,8-dihydronaphthalene + 2,2-dichloro-1,1-ethanediol + 2,3-dihydro-2-S-glutathionyl-3-hydroxy bromobenzene + 2-bromophenol + 3,4-dihydro-3-hydroxy-4-S-glutathionyl bromobenzene + 3-succinoylpyridine + 4-(methylnitrosamino)-1-(1-oxido-3-pyridinyl)-1-butanone + 4-(methylnitrosamino)-1-(3-pyridyl)-1-butanol glucuronide + 4-(methylnitrosamino)-1-(3-pyridyl-N-oxide)-1-butanol + 4,5-dihydro-4-hydroxy-5-S-glutathionyl-benzo[a]pyrene + 4-bromo-3,5-cyclohexadiene-1,2-dione + 6-[2,3-dihydroxy-1-(hydroxymethyl)propyl]-1,2-dihydro-7-hydroxy-9-methoxy-cyclopenta[c][1]benzopyran-3,4-dione + 7,8-dihydro-7-hydroxy-8-S-glutathionyl-benzo[a]pyrene + 7-hydroxymethyl-12-methylbenz[a]anthracene sulfate + 9-hydroxybenzo[a]pyrene-4,5-oxide + aflatoxin B1-endo-8,9-epoxide + aflatoxin B1-exo-8,9-epoxide-GSH + aflatoxin M1-8,9-epoxide + aflatoxin Q1 + benzo[a]pyrene-7,8-dihydrodiol-9,10-oxide + dichloroacetate + gamma-hydroxy-3-pyridinebutanoate + 2 hydrobromic acid + hydrochloride + nitrogen + NNAL-N-glucuronide + N-nitrosomethanamine + S-(1,2-dichlorovinyl)glutathione + S-(2,2-dichloro-1-hydroxy)ethyl glutathione + S-(2-hydroxyethyl)glutathione + trans-5,6-dihydro-5,6-dihydroxy-7,12-dimethylbenz[a]anthracene + trichloroethanol glucuronide → in the system. xenobiotics, no gene assigned.
- (11R)-HPETE + (13E)-11alpha-hydroxy-9,15-dioxoprost-13-enoate + (13E)-tetranor-16-carboxy-LTE4 + (18R)-hydroxy-(5Z,8Z,11Z,14Z,16E)-eicosapentaenoic acid + 3 10,11-dihydro-12R-hydroxy-LTC4 + 2 10-HETE + 2 10-hydroxy-octadec-(12Z)-enoate-9-beta-D-glucuronide + 11,12,15-THETA + 11,12-DHET + 11,12-dihydroxy-(5E,7E,9E,14Z)-eicosatetraenoate + 11,14,15-THETA + 11,15-cyclo-8,12,14-trihydroxy-(5Z,9E)-eicosadienoic acid + 3 11beta-hydroxyandrost-4-ene-3,17-dione + 11-dehydro-thromboxane B2 + 11-HETE + 11-HpODE + 11-trans-LTE4 + 12(R)-HPETE + 12(S)-HHT + 2 12,20-diHETE + 12,20-dioxo-LTB4 + 12-epi-LTB4 + 12-hetre + 12-hydroperoxyeicosatetraenoate-glyceryl-ester + 2 12-hydroxy-13-O-D-glucuronoside-octadec-(9Z)-enoate + 12-hydroxy-arachidonate + 2 12-O-D-glucuronoside-13-hydroxyoctadec-(9Z)-enoate + 2 12-oxo-10,11-dihydro-20-COOH-LTB4 + 12-oxo-c-LTB3 + 12-oxoETE + 13(S)-HODE + 13,14-dihydro-15-keto-PGD2 + 13,14-dihydro-lipoxin A4 + 13-cis-retinoyl-beta-D-glucuronide + 13-HETE + 14,15-DHET + 14,15-EET + 15(S)-HEPE + 15(S)-HETrE + 15-deoxy-delta-12,14-PGD2 + 15-deoxy-delta-12,14-PGJ2 + 15-deoxy-PGD2 + 3 15-epi-lipoxin A4 + 3 15-epi-lipoxin A5 + 3 15-epi-lipoxin B4 + 3 15-epi-lipoxin B5 + 15-keto-prostaglandin F2alpha + 15-oxo-prostaglandin E2-glyceryl ester + 16(R)-HETE + 16,18-oxo-18-CoA-dinor-LTE4 + 17-HETE + 18-COOH-LTB4 + 18-COOH-LTE4 + 18-HETE + 18-hydroxy-arachidonate + 19(S)-HETE + 20-hydroxy-5S-HETE + 2 20-hydroxy-LTB5 + 2 20-OH-hepoxilin A3 + 20-trihydroxy-LTB4 + 2 3(S),10(R)-OH-octadeca-6-trans-4,12-cis-trienoate + 5(S),6(S)-epoxy-15(R)-HEPE + 5(S)-HEPE + 5(S)-HpEPE + 5,12,18R-TriHEPE + 5,12,20-TriHETE + 5,12-dihydroxy-(6E)-LTB5 + 5,15-DiHETE + 5,6-DHET + 5,6-EET + 5,6-epoxy-(8Z)-tetradecenoic acid + 2 5-oxo-12(R)-hydroxy-eicosa-(8E,10E,14Z)-trienoyl-CoA + 2 5-oxo-12(S)-hydroxy-eicosa-(8E,10E,14Z)-trienoyl-CoA + 3 6,7-dihydro-12-epi-LTB4 + 4 6,7-dihydro-LTB4 + 6-oxo-prostaglandin E1 + 6-oxo-prostaglandin F1alpha + 3 6-trans-12-epi-LTB4 + 3 6-trans-LTB4 + 7-HETE + 8(S)-HETE + 8,9-DHET + 8,9-EET + 8,9-epoxy-(5Z)-tetradecenoic acid + 8-HETE + 9-HETE + 2 hepoxilin A3-c + leukotriene D5 + 3 lipoxin A4 + 2 lipoxin B4 + malonic-dialdehyde + 2 N-acetyl-LTE4 + 2 omega-carboxy-trinor-LTB4 + prostaglandin E2 + prostaglandin E3 + prostaglandin H1 + prostaglandin J2 + prostaglandin-PGB2-glyceryl ester + prostaglandin-PGE2-1-glyceryl ester + prostaglandin-PGE2-3-glyceryl ester + S-(11-hydroxy-9-deoxy-delta12-PGD2)-glutathione + S-(11-OH-9-deoxy-delta9,12-PGD2)-glutathione + S-(PGA1)-glutathione + S-(PGA2)-glutathione + S-(PGJ2)-glutathione + 3 trioxilin A3 + trioxilin B3 → in the system. arachidonates, no gene assigned.
- 2 16alpha-hydroxyestrone + 19-hydroxytestosterone + 21-hydroxyallopregnanolone + 27alpha-hydroxy-7-dehydrocholesterol + 4 2-hydroxy-17beta-estradiol-1-S-glutathione + 4 2-hydroxy-17beta-estradiol-4-S-glutathione + 2-hydroxy-3-methoxy-17beta-estradiol + 2-hydroxy-3-methoxyestrone + 2 2-hydroxyestradiol-17beta + 4 2-hydroxyestrone-1-S-glutathione + 4 2-hydroxyestrone-4-S-glutathione + 2-methoxyestradiol-17beta + 2 2-methoxyestrone + 3alpha,7alpha,12alpha,25-tetrahydroxy-5beta-cholestane-24-one + 3alpha-hydroxy-5alpha-pregnan-20-one + 3-monoiodo-L-thyronine + 3-O-methyldopa + 4-(2-amino-3-hydroxyphenyl)-4-oxobutanoic acid-O-glucoside + 4-(methylnitrosamino)-1-(1-oxido-3-pyridinyl)-1-butanone + 4,6,7-trihydroxy-1,2,3,4-tetrahydroisoquinoline + 4,6-dihydroxyquinoline + 4,8-dihydroxyquinoline + 4 4-hydroxy-17beta-estradiol-2-S-glutathione + 4-hydroxy-2-nonenal + 4 4-hydroxyestrone-2-S-glutathione + 4-methoxy-17beta-estradiol + 4-methoxyestrone + estrone-2,3-semiquinone + estrone-3,4-semiquinone + methaneselenol → in the system. steroids, no gene assigned.
- 1,2-dehydrosalsolinol + 1,2-D-glucosyl-5-D-(galactosyloxy)-L-lysine-procollagen + 1-alkenyl-2-acylglycerol + 1D-myo-inositol-3,4,5,6-tetrakisphosphate + 1-lysolecithin pool + 1-pyrroline-2-carboxylate + 2-trans,6-trans-farnesal + 3-(methylthio)propionic acid + 2 3,3,5-triiodo-L-thyronine-beta-D-glucuronoside + 3,4-dihydroxymandelate + 2 3,5,3,5-tetraiodo-L-thyronine-beta-D-glucuronoside + 3,5-dihydroxy-3,4-dihydro-1,4-benzothiazine + 4-acetamidobutanoate + 5,6-indolequinone-2-carboxylate + 5,9,11-trihydroxyprosta-(6E,14Z)-dien-1-oate + 5,9-cyclo-6,8,12-trihydroxy-(10E,14Z)-eicosadienoic acid + 5-amino-2-oxopentanoic acid + 5-guanidino-2-oxopentanoate + 5-methoxyindoleacetate + 5-S-glutathionyl-aminochrome reduced + 6-pyruvoyltetrahydropterin + 7alpha,25-dihydroxy-4-cholesten-3-one + 7alpha-hydroxy-3-oxo-4-cholestenoic acid + 9,11,15-trihydroxyprosta-(5Z,13E)-dien-1-oate + 2 acetamidopropanal + adenylated molybdopterin + azelaic acid + dTDP-6-deoxy-L-mannose + GQ1c + 2 imidazole-4-acetate + methyl-indole-3-acetate + mitoACP + N,N-dimethylindoliumolate + N-acetyl-5-methoxykynuramine + nitryl-chloride + PAP + peptide sans lysine + peroxynitrite + phytosphingosine + S-[2-carboxy-1-(1H-imidazol-4-yl)ethyl]-3-thiolactate + selenohomocysteine + selenomethionine-se-oxide + 3 spermidine dialdehyde + 2 spermine dialdehyde + 2 taurodeoxycholate + UDP-xylose + ureidoglycolate → in the system. others, no gene assigned.